One subsystem of SGB_010 (petemeng/metagenomics-best-practices), a genome-scale metabolic model of an organism or community that the file does not name: 3 reactions and 1 gene.

- NH3 + ATP + L-Glutamate -> Phosphate + H+ + ADP + L-Glutamine in the cytosol. L-Glutamate:ammonia ligase (ADP-forming) (EC 6.3.1.2), encoded by SGB_010__k141_52250_54.
- NH3 + ATP + Undecaprenyl-diphospho-N-acetylmuramoyl-(N-acetylglucosamine)-L-alanyl-D-glutamyl-L-lysyl-D-alanyl-D-alanine -> Phosphate + H+ + ADP + Undecaprenyl-diphospho-N-acetylmuramoyl-(N-acetylglucosamine)-L-alanyl-D-glutaminyl-L-lysyl-D-alanyl-D-alanine in the cytosol. glutamine synthetase, putative (EC 6.3.1.2), encoded by SGB_010__k141_52250_54.
- NH3 + ATP + Undecaprenyl-diphospho-N-acetylmuramoyl--N-acetylglucosamine-L-ala-D-glu-meso-2-6-diaminopimeloyl-D-ala-D-ala -> Phosphate + H+ + ADP + Undecaprenyl-diphospho-N-acetylmuramoyl-(N-acetylglucosamine)-L-alanyl-D-glutaminyl-meso-2,6-diaminopimeloyl-D-alanyl-D-alanine in the cytosol. glutamine synthetase, putative (EC 6.3.1.2), encoded by SGB_010__k141_52250_54.

Subsystem: L-glutamine biosynthesis I